# Cardiolipin Biosynthesis CL(14:0/18:2(9Z,12Z)/16:0/22:5(7Z,10Z,13Z,16Z,19Z)) (SMP0201122)

Organism: Homo sapiens
Category: Metabolic

## Summary
Cardiolipin (CL) is an important component of the inner mitochondrial membrane where it constitutes about 20% of the total lipid composition. It is essential for the optimal function of numerous enzymes that are involved in mitochondrial energy metabolism (Wikipedia). Cardiolipin biosynthesis occurs mainly in the mitochondria, but there also exists an alternative synthesis route for CDP-diacylglycerol that takes place in the endoplasmic reticulum. This second route may supplement this pathway. All membrane-localized enzymes are coloured dark green in the image. First, dihydroxyacetone phosphate (or glycerone phosphate) from glycolysis is used by the cytosolic enzyme glycerol-3-phosphate dehydrogenase [NAD(+)] to synthesize sn-glycerol 3-phosphate. Second, the mitochondrial outer membrane enzyme glycerol-3-phosphate acyltransferase esterifies an acyl-group to the sn-1 position of sn-glycerol 3-phosphate to form 1-acyl-sn-glycerol 3-phosphate (lysophosphatidic acid or LPA). Third, the enzyme 1-acyl-sn-glycerol-3-phosphate acyltransferase converts LPA into phosphatidic acid (PA or 1,2-diacyl-sn-glycerol 3-phosphate) by esterifying an acyl-group to the sn-2 position of the glycerol backbone. PA is then transferred to the inner mitochondrial membrane to continue cardiolipin synthesis. Fourth, magnesium-dependent phosphatidate cytidylyltransferase catalyzes the conversion of PA into CDP-diacylglycerol. Fifth, CDP-diacylglycerol--glycerol-3-phosphate 3-phosphatidyltransferase synthesizes phosphatidylglycerophosphate (PGP). Sixth, phosphatidylglycerophosphatase and protein-tyrosine phosphatase dephosphorylates PGP to form phosphatidylglycerol (PG). Last, cardiolipin synthase catalyzes the synthesis of cardiolipin by transferring a phosphatidyl group from a second CDP-diacylglycerol to PG. It requires a divalent metal cation cofactor.

## Reactions among these elements
1. Dihydroxyacetone phosphate + NADH => Glycerol 3-phosphate + NAD; catalyst: Glycerol-3-phosphate dehydrogenase [NAD(+)], cytoplasmic (GPD1)
2. CDP-DG(14:0/18:2(9Z,12Z)) + Glycerol 3-phosphate => PGP(14:0/18:2(9Z,12Z)) + Cytidine monophosphate; catalyst: CDP-diacylglycerol--glycerol-3-phosphate 3-phosphatidyltransferase, mitochondrial
3. Tetradecanoyl-CoA  + Glycerol 3-phosphate => Coenzyme A + LysoPA(14:0/0:0); catalyst: Glycerol-3-phosphate acyltransferase (GPAM), glycerol-3-phosphate acyltransferase
4. LysoPA(14:0/0:0) + Linoleoyl-CoA => Coenzyme A + PA(14:0/18:2(9Z,12Z)); catalyst: 1-Acyl-sn-glycerol-3-phosphate acyltransferase epsilon

## Proteins
Glycerol-3-phosphate dehydrogenase [NAD(+)], cytoplasmic (GPD1, P21695); 1-Acyl-sn-glycerol-3-phosphate acyltransferase epsilon (AGPAT5, Q9NUQ2); Phosphatidate cytidylyltransferase 2 (CDS2, O95674); CDP-diacylglycerol--glycerol-3-phosphate 3-phosphatidyltransferase, mitochondrial (PGS1, Q32NB8); Phosphatidylglycerophosphatase and protein-tyrosine phosphatase 1 (PTPMT1, Q8WUK0); Cardiolipin synthase (CRLS1, Q9UJA2); Glycerol-3-phosphate acyltransferase

## Genes in the diagram
GPAM

## Metabolites
CDP-DG(14:0/18:2(9Z,12Z)); CDP-DG(16:0/22:5(7Z,10Z,13Z,16Z,19Z)); Coenzyme A; Cytidine monophosphate; Cytidine triphosphate; Dihydroxyacetone phosphate; Glycerol 3-phosphate; Hydrogen Ion; Linoleoyl-CoA; LysoPA(14:0/0:0); NAD; NADH; PA(14:0/18:2(9Z,12Z)); PG(16:0/16:0); PGP(14:0/18:2(9Z,12Z)); Phosphate; Pyrophosphate; Tetradecanoyl-CoA ; Water

## References
PMID 16678169, PMID 21173190, PMID 22409430, PMID 18238778, PMID 16460752, PMID 24549054, PMID 7772607, PMID 14702039, PMID 17974005